# Cardiolipin Biosynthesis CL(i-14:0/18:0/19:0/i-22:0) (SMP0320583)

Organism: Mus musculus
Category: Metabolite Pathway / Metabolic

## Reactions among these elements
1. Dihydroxyacetone phosphate + NADH => Glycerol 3-phosphate + NAD; enzyme: Glycerol-3-phosphate dehydrogenase [NAD(+)], cytoplasmic (Gpd1)
2. Isotetradecanoyl-CoA + Glycerol 3-phosphate => Coenzyme A + LysoPA(i-14:0/0:0); enzyme: Glycerol-3-phosphate acyltransferase

## Proteins
Glycerol-3-phosphate dehydrogenase [NAD(+)], cytoplasmic (Gpd1, P13707); Glycerol-3-phosphate dehydrogenase [NAD(+)], cytoplasmic (Gpd1, Q5DTS5); 1-Acyl-sn-glycerol-3-phosphate acyltransferase epsilon (Agpat5, Q9D1E8); 1-acyl-sn-glycerol-3-phosphate acyltransferase epsilon (Agpat5, Q8CGN6); Phosphatidate cytidylyltransferase 2 (Cds2, Q99L43); Phosphatidate cytidylyltransferase 2 (Cds2, Q6NSU1); CDP-diacylglycerol--glycerol-3-phosphate 3-phosphatidyltransferase, mitochondrial (Pgs1, Q8BHF7); CDP-diacylglycerol--glycerol-3-phosphate 3-phosphatidyltransferase, mitochondrial (Pgs1, Q8R4R7); Phosphatidylglycerophosphatase and protein-tyrosine phosphatase 1 (Ptpmt1, Q66GT5); Phosphatidylglycerophosphatase and protein-tyrosine phosphatase 1 (Ptpmt1, Q9D622); Glycerol-3-phosphate acyltransferase; Cardiolipin synthase

## Genes in the diagram
Gpam, Crls1

## Metabolites
Coenzyme A; Cytidine monophosphate; Cytidine triphosphate; Dihydroxyacetone phosphate; Glycerol 3-phosphate; Hydrogen Ion; Isotetradecanoyl-CoA; LysoPA(i-14:0/0:0); NAD; NADH; PG(16:0/16:0); Phosphate; Pyrophosphate; Stearoyl-CoA; Water

## Summary
Cardiolipin (CL) is an important component of the inner mitochondrial membrane where it constitutes about 20% of the total lipid composition. It is essential for the optimal function of numerous enzymes that are involved in mitochondrial energy metabolism (Wikipedia). Cardiolipin biosynthesis occurs mainly in the mitochondria, but there also exists an alternative synthesis route for CDP-diacylglycerol that takes place in the endoplasmic reticulum. This second route may supplement this pathway. All membrane-localized enzymes are coloured dark green in the image. First, dihydroxyacetone phosphate (or glycerone phosphate) from glycolysis is used by the cytosolic enzyme glycerol-3-phosphate dehydrogenase [NAD(+)] to synthesize sn-glycerol 3-phosphate. Second, the mitochondrial outer membrane enzyme glycerol-3-phosphate acyltransferase esterifies an acyl-group to the sn-1 position of sn-glycerol 3-phosphate to form 1-acyl-sn-glycerol 3-phosphate (lysophosphatidic acid or LPA). Third, the enzyme 1-acyl-sn-glycerol-3-phosphate acyltransferase converts LPA into phosphatidic acid (PA or 1,2-diacyl-sn-glycerol 3-phosphate) by esterifying an acyl-group to the sn-2 position of the glycerol backbone. PA is then transferred to the inner mitochondrial membrane to continue cardiolipin synthesis. Fourth, magnesium-dependent phosphatidate cytidylyltransferase catalyzes the conversion of PA into CDP-diacylglycerol. Fifth, CDP-diacylglycerol--glycerol-3-phosphate 3-phosphatidyltransferase synthesizes phosphatidylglycerophosphate (PGP). Sixth, phosphatidylglycerophosphatase and protein-tyrosine phosphatase dephosphorylates PGP to form phosphatidylglycerol (PG). Last, cardiolipin synthase catalyzes the synthesis of cardiolipin by transferring a phosphatidyl group from a second CDP-diacylglycerol to PG. It requires a divalent metal cation cofactor.

## References
PMID 3027100, PMID 3755721, PMID 3015943, PMID 1721057, PMID 16682971, PMID 16141072